A KEGG organism pathway
Organism: Rhodococcus erythropolis BG43 (Prokaryotes > Bacteria > Actinomycetota > Rhodococcus)
The steps and any description are KEGG's general ones. This genome's genes are matched to them by orthology.
Only part of this genome's gene assignments is listed here.

Genes
- XU06_14795: proteasome subunit alpha [K03432; EC 3.4.25.1]
- XU06_14800: proteasome subunit beta [K03433; EC 3.4.25.1]

Name of this pathway: Proteasome - Rhodococcus erythropolis BG43
KEGG pathway reb03050
Class: Genetic Information Processing > Folding, sorting and degradation

The proteasome is a protein-destroying apparatus involved in many essential cellular functions, such as regulation of cell cycle, cell differentiation, signal transduction pathways, antigen processing for appropriate immune responses, stress signaling, inflammatory responses, and apoptosis. It is capable of degrading a variety of cellular proteins in a rapid and timely fashion and most substrate proteins are modified by ubiquitin before their degradation by the proteasome. The proteasome is a large protein complex consisting of a proteolytic core called the 20S particle and ancillary factors that regulate its activity in various ways. The most common form is the 26S proteasome containing one 20S core particle and two 19S regulatory particles that enable the proteasome to degrade ubiquitinated proteins by an ATP-dependent mechanism. Another form is the immunoproteasome containing two 11S regulatory particles, PA28 alpha and PA28 beta, which are induced by interferon gamma under the conditions of intensified immune response. Other regulatory particles include PA28 gamma and PA200. Although PA28 gamma also belongs to a family of activators of the 20S proteasome, it is localized within the nucleus and forms a homoheptamer. PA28 gamma has been implicated in the regulation of cell cycle progression and apoptosis. PA200 has been identified as a large nuclear protein that stimulates proteasomal hydrolysis of peptides.
